Cardiolipin Biosynthesis CL(i-13:0/16:0/i-19:0/a-25:0) (SMP0315545)

Organism: Mus musculus
Category: Metabolite Pathway / Metabolic

Description:
Cardiolipin (CL) is an important component of the inner mitochondrial membrane where it constitutes about 20% of the total lipid composition. It is essential for the optimal function of numerous enzymes that are involved in mitochondrial energy metabolism (Wikipedia). Cardiolipin biosynthesis occurs mainly in the mitochondria, but there also exists an alternative synthesis route for CDP-diacylglycerol that takes place in the endoplasmic reticulum. This second route may supplement this pathway. All membrane-localized enzymes are coloured dark green in the image. First, dihydroxyacetone phosphate (or glycerone phosphate) from glycolysis is used by the cytosolic enzyme glycerol-3-phosphate dehydrogenase [NAD(+)] to synthesize sn-glycerol 3-phosphate. Second, the mitochondrial outer membrane enzyme glycerol-3-phosphate acyltransferase esterifies an acyl-group to the sn-1 position of sn-glycerol 3-phosphate to form 1-acyl-sn-glycerol 3-phosphate (lysophosphatidic acid or LPA). Third, the enzyme 1-acyl-sn-glycerol-3-phosphate acyltransferase converts LPA into phosphatidic acid (PA or 1,2-diacyl-sn-glycerol 3-phosphate) by esterifying an acyl-group to the sn-2 position of the glycerol backbone. PA is then transferred to the inner mitochondrial membrane to continue cardiolipin synthesis. Fourth, magnesium-dependent phosphatidate cytidylyltransferase catalyzes the conversion of PA into CDP-diacylglycerol. Fifth, CDP-diacylglycerol--glycerol-3-phosphate 3-phosphatidyltransferase synthesizes phosphatidylglycerophosphate (PGP). Sixth, phosphatidylglycerophosphatase and protein-tyrosine phosphatase dephosphorylates PGP to form phosphatidylglycerol (PG). Last, cardiolipin synthase catalyzes the synthesis of cardiolipin by transferring a phosphatidyl group from a second CDP-diacylglycerol to PG. It requires a divalent metal cation cofactor.

Reactions among these elements:
1. Dihydroxyacetone phosphate + NADH => Glycerol 3-phosphate + NAD; catalyst: Glycerol-3-phosphate dehydrogenase [NAD(+)], cytoplasmic (Gpd1)
2. Isotridecanoyl-CoA + Glycerol 3-phosphate => Coenzyme A + LysoPA(i-13:0/0:0); catalyst: Glycerol-3-phosphate acyltransferase

Proteins:
Glycerol-3-phosphate dehydrogenase [NAD(+)], cytoplasmic (Gpd1, P13707); Glycerol-3-phosphate dehydrogenase [NAD(+)], cytoplasmic (Gpd1, Q5DTS5); 1-Acyl-sn-glycerol-3-phosphate acyltransferase epsilon (Agpat5, Q9D1E8); 1-acyl-sn-glycerol-3-phosphate acyltransferase epsilon (Agpat5, Q8CGN6); Phosphatidate cytidylyltransferase 2 (Cds2, Q99L43); Phosphatidate cytidylyltransferase 2 (Cds2, Q6NSU1); CDP-diacylglycerol--glycerol-3-phosphate 3-phosphatidyltransferase, mitochondrial (Pgs1, Q8BHF7); CDP-diacylglycerol--glycerol-3-phosphate 3-phosphatidyltransferase, mitochondrial (Pgs1, Q8R4R7); Phosphatidylglycerophosphatase and protein-tyrosine phosphatase 1 (Ptpmt1, Q66GT5); Phosphatidylglycerophosphatase and protein-tyrosine phosphatase 1 (Ptpmt1, Q9D622); Glycerol-3-phosphate acyltransferase; Cardiolipin synthase

Genes in the diagram:
Gpam, Crls1

Metabolites:
CDP-DG(i-19:0/a-25:0); Coenzyme A; Cytidine monophosphate; Cytidine triphosphate; Dihydroxyacetone phosphate; Glycerol 3-phosphate; Hydrogen Ion; Isotridecanoyl-CoA; LysoPA(i-13:0/0:0); NAD; NADH; PG(16:0/16:0); Phosphate; Pyrophosphate; Water

References:
PMID 3027100, PMID 3755721, PMID 3015943, PMID 1721057, PMID 16682971, PMID 16141072